target_model_Cluster24_t1pks (kaist-sbml/gem): Glycine, serine and threonine metabolism
Organism: an organism or community that the file does not name
5 reactions and 6 genes.

1. S-aminomethyldihydrolipoylprotein:(6S)-tetrahydrofolate aminomethyltransferase (ammonia-forming) (R04125)
   dihydrolipoylprotein + 5,10-Methylenetetrahydrofolate + Ammonium <-> S(8)-aminomethyldihydrolipoylprotein + 5,6,7,8-Tetrahydrofolate  (cytoplasm)
   Genes: XNR_RS16560

2. rxn12191 (R08558)
   H+ + NADPH + Betaine aldehyde <-> Choline + NADP+  (cytoplasm)
   Genes: XNR_RS12315 or XNR_RS28890

3. choline dehydrogenase (R08557)
   NADH + Betaine aldehyde + H+ <-> Choline + NAD+  (cytoplasm)
   Genes: XNR_RS12315 or XNR_RS28890

4. Ectoine hydro-lyase (R06979)
   H2O + ectoine zwitterion <-> N(4)-acetyl-L-2,4-diaminobutyric acid zwitterion  (cytoplasm)
   Genes: XNR_RS24565

5. acetyl-CoA:L-2,4-diaminobutanoate N4-acetyltransferase (R06978)
   H+ + N(4)-acetyl-L-2,4-diaminobutyric acid zwitterion + CoA <-> Acetyl-CoA + L-2,4-diazaniumylbutyrate  (cytoplasm)
   Genes: XNR_RS24575 or XNR_RS12455

Genes: XNR_RS16560, XNR_RS12315, XNR_RS28890, XNR_RS24575, XNR_RS12455, XNR_RS24565